alpha-Linolenic acid metabolism in an organism or community that the file does not name
Subsystem of sve_target_model_sco_complete (kaist-sbml/gem), a genome-scale metabolic model of an organism or community that the file does not name. It holds 7 reactions and 19 genes.

- trans-2-Enoyl-OPC8-CoA + H2O ⇌ 3-Hydroxy-OPC8-CoA in the cytoplasm. rxn07679, encoded by SVEN_RS28785 or SVEN_RS02310 or SVEN_RS27670 or SVEN_RS15340 or SVEN_RS08145 or SVEN_RS01330 or SVEN_RS00115.
- CoA + 3-Oxo-OPC6-CoA ⇌ OPC4-CoA + Acetyl-CoA in the cytoplasm. rxn07685, encoded by SVEN_RS09860.
- 3-Oxo-OPC4-CoA + CoA ⇌ Acetyl-CoA + (+)-7-Isojasmonic in the cytoplasm. rxn07689, encoded by SVEN_RS09860.
- 3-Oxo-OPC8-CoA + CoA ⇌ OPC6-CoA + Acetyl-CoA in the cytoplasm. rxn07681, encoded by SVEN_RS09860.
- H2O + phosphatidylcholine ⇌ alpha-linolenate + 1-Acyl-sn-glycero-3-phosphocholine in the cytoplasm. rxn07649, encoded by SVEN_RS05130 or SVEN_RS31995 or SVEN_RS14460 or SVEN_RS04870 or SVEN_RS00365 or SVEN_RS32785 or SVEN_RS04125 or SVEN_RS13990 or SVEN_RS10865 or SVEN_RS20630 or SVEN_RS32725.
- H2O + trans-2-Enoyl-OPC6-CoA ⇌ 3-Hydroxy-OPC6-CoA in the cytoplasm. rxn07683, encoded by SVEN_RS28785 or SVEN_RS02310 or SVEN_RS27670 or SVEN_RS15340 or SVEN_RS08145 or SVEN_RS01330 or SVEN_RS00115.
- H2O + trans-2-Enoyl-OPC4-CoA ⇌ 3-Hydroxy-OPC4-CoA in the cytoplasm. rxn07687, encoded by SVEN_RS28785 or SVEN_RS02310 or SVEN_RS27670 or SVEN_RS15340 or SVEN_RS08145 or SVEN_RS01330 or SVEN_RS00115.